"Cysteine Metabolism" in an organism or community that the file does not name
Subsystem of iPfu, Genome-scale metabolic model of Pyrococcus furiosus Strain DSM 3638 (zhanglab/GEM-iPfu), a genome-scale metabolic model of an organism or community that the file does not name. It holds 4 reactions and 3 genes.

- ATP + Adenosine 5'-phosphosulfate ⇌ ADP + 3'-Phosphoadenylyl sulfate in the cytosol. ATP:adenylylsulfate 3-phosphotransferase (EC 2.7.1.25), encoded by PF1145.
- 3'-Phosphoadenylyl sulfate + Reduced thioredoxin ⇌ Adenosine 3',5'-bisphosphate + Sulfite + Oxidized thioredoxin in the cytosol. adenosine 3,5-bisphosphate,sulfite:oxidized-thioredoxin oxidoreductase (3-phosphoadenosine-5-phosphosulfate -forming) (EC 1.8.4.8), encoded by PF1952.
- ATP + L-Cysteine (Cys-L) + tRNA(Cys) ⇌ Diphosphate + AMP + L-Cysteinyl-tRNA(Cys) in the cytosol. L-Cysteine:tRNA(Cys) ligase (AMP-forming) (EC 6.1.1.16), encoded by PF1024.
- Coenzyme A (CoA) + 2 Oxidized ferredoxin (2[4Fe-4S]) (Fdox) + Mercaptopyruvate ⇌ CO2 + 2 Proton (H+) + 2 Reduced ferredoxin (2[4Fe-4S]) (Fdred) + Thioglycolyl-CoA in the cytosol. 3-Mercaptopyruvate ferredoxin oxidoreductase, no gene assigned. PMID 24163338.